One subsystem of SRR9275515.asm1 (Gibbons-Lab/2021_microbiome_course_data), a genome-scale metabolic model of an organism or community that the file does not name: 5 reactions and 3 genes.
The model file names no subsystems; reactions are grouped by the subsystem or pathway that their identifiers have in BiGG, VMH, KEGG or MetaCyc, so a group may be only a fragment of its pathway.

1. L-aminoadipate-semialdehyde dehydrogenase (NADH), EC 1.2.1.31
   L 2 Aminoadipate 6 semialdehyde + H2O + Nicotinamide adenine dinucleotide -> L 2 Aminoadipate + 2 H+ + Nicotinamide adenine dinucleotide - reduced  (cytosol)

2. 2 aminoadipate transaminase, EC 2.6.1.39
   2 Oxoadipate + L-Glutamate <-> L 2 Aminoadipate + 2-Oxoglutarate  (cytosol)
   Genes: k141_12_187 or k141_27_316

3. Glutaryl-CoA synthetase, EC 6.2.1.6
   ATP + Coenzyme A + Glutarate -> ADP + Glutaryl-CoA mitochondria + Phosphate  (cytosol)
   Genes: k141_12_161

4. Glutaryl CoAdihydrolipoamide S succinyltransferase, EC 2.3.1.61
   S-Glutaryldihydrolipoamide + Coenzyme A <-> Dihydrolipoamide + Glutaryl-CoA mitochondria  (cytosol)

5. 2 Oxoadipatelipoamde 2 oxidoreductase decarboxylating and acceptor succinylating, EC 1.2.4.2
   2 Oxoadipate + H+ + Lipoamide -> S-Glutaryldihydrolipoamide + CO2  (cytosol)

Genes: k141_12_187, k141_27_316, k141_12_161

Subsystem: Lysine metabolism